modelGb8_bin50 (Angione-Lab/XTREAM-WP2-metabolic-modelling): genome-scale metabolic model of an organism or community that the file does not name
File modelGb8_bin50.xml in the GitHub repository Angione-Lab/XTREAM-WP2-metabolic-modelling.
Description: This model was built with CarveMe version 1.5.1

The model has 656 reactions, 529 metabolites and 124 genes. Metabolites by compartment: cytosol 397, extracellular space 90, periplasm 42.
The model file names no subsystems; reactions are grouped by the subsystem or pathway that their identifiers have in BiGG, VMH, KEGG or MetaCyc, so a group may be only a fragment of its pathway.

Subsystems (reactions, genes):
- Exchange and demand reactions: 91, 0
- Cofactor and Prosthetic Group Biosynthesis: 46, 16
- Transport: 42, 11
- Alternate Carbon Metabolism: 30, 10
- Transport, Inner Membrane: 29, 8
- Reactions with no subsystem: 25, 8
- Nucleotide Salvage Pathway: 21, 5
- Transport, Outer Membrane Porin: 20, 0
- Arginine and proline metabolism: 20, 9
- Inorganic Ion Transport and Metabolism: 18, 3
- Transport, extracellular: 17, 1
- Purine and Pyrimidine Biosynthesis: 17, 9
- Membrane Lipid Metabolism: 14, 3
- Valine, leucine, and isoleucine metabolism: 13, 6
- Cell Envelope Biosynthesis: 13, 2
- Butanoate metabolism: 11, 3
- Tyrosine, Tryptophan, and Phenylalanine Metabolism: 10, 5
- Citric Acid Cycle: 9, 6
- Oxidative Phosphorylation: 9, 4
- Transport, Outer Membrane: 7, 0
- Methionine Metabolism: 7, 4
- Glycine and Serine Metabolism: 7, 5
- Amino Acid Metabolism: 7, 1
- Murein Recycling: 6, 1
- Pyruvate metabolism: 5, 5
- Nucleotides: 5, 2
- Cysteine Metabolism: 5, 3
- Pyrimidine catabolism: 5, 3
- Lysine metabolism: 4, 1
- Amino acids and related molecules: 4, 2
- Propanoate metabolism: 4, 3
- Threonine and Lysine Metabolism: 4, 3
- Pyrimidine metabolism: 4, 4
- Nucleotide Metabolism: 4, 2
- Sterol Biosynthesis: 4, 0
- Cofactor and Prosthetic Group Metabolism: 4, 2
- Central Metabolism: 4, 3
- Terpenoid backbone biosynthesis: 4, 0
- Glycolysis / Gluconeogenesis: 4, 3
- ATP-driven transport: 4, 0
- Lysine biosynthesis: 3, 1
- Stickland Reaction: 3, 1
- Alanine and Aspartate Metabolism: 3, 3
- Aromatic Compound degradation: 3, 0
- Secondary transporters: 3, 1
- Iron uptake and metabolism: 3, 1
- Folate Metabolism: 3, 1
- Glutamate metabolism: 3, 3
- Glyoxylate Metabolism: 3, 2
- Pentose phosphate pathway: 3, 0
- Inositol phosphate metabolism: 3, 2
- Selenoamino acid metabolism: 2, 1
- Thiamine metabolism: 2, 1
- Arabinogalactan biosynthesis: 2, 1
- Glycerolipid metabolism: 2, 1
- Histidine metabolism: 2, 0
- Galactose metabolism: 2, 1
- Membrane bioenergetics: 2, 1
- Glyoxylate and dicarboxylate metabolism: 2, 0
- Transport of unknown mechanism: 2, 0
- Cholesterol metabolism: 2, 2
- Carbohydrate Metabolism: 2, 0
- Fructose and mannose metabolism: 2, 3
- Pantothenate and CoA biosynthesis: 1, 0
- Cofactor and Prosthetic Group Biosynthesis, Thiamine Metabolism: 1, 0
- Vitamins and Cofactor Biosynthesis: 1, 0
- Purine synthesis: 1, 0
- Purine metabolism (De novo): 1, 1
- IMP Biosynthesis: 1, 2
- Ubiquinone Biosynthesis: 1, 0
- Phenylalanine, tyrosine and tryptophan biosynthesis: 1, 0
- beta-Alanine metabolism: 1, 0
- Sulfur metabolism: 1, 0
- Transport, ABC system: 1, 0
- Starch and sucrose metabolism: 1, 0
- Purine metabolism: 1, 0
- Alternate Carbon and Nitrogen source, Dipeptide Metabolism: 1, 0
- Alternate Carbon, Ascorbate and Aldarate Metabolism: 1, 0
- Lipids: 1, 0
- Methionine Salvage: 1, 0
- Glycerophospholipid metabolism: 1, 0
- Glutathione metabolism: 1, 2
- Fatty Acid Degradation: 1, 0
- Teichoic acid biosynthesis: 1, 0
- L-alpha-aminoadipic acid (L-AAA) biosynthesis: 1, 0
- Fatty Acid Metabolism: 1, 1
- One carbon pool by folate: 1, 0
- Alanine, aspartate and glutamate metabolism: 1, 0
- Lipid Metabolism: 1, 0
- Oxidoreduction of electron transfer metabolites: 1, 0
- Nicotinate and nicotinamide metabolism: 1, 0
- Other: 1, 0
- Ubiquinone and other terpenoid-quinone biosynthesis: 1, 0
- Porphyrin and chlorophyll metabolism: 1, 0
- Glycolysis: 1, 0
- Anaplerotic Reactions: 1, 1
- CoA Biosynthesis: 1, 0
- Nucleotides and nucleic acids: 1, 1
- ROS Detoxification: 1, 1
- MAL transport: 1, 0
- Tryptophan metabolism: 1, 1
- PEP-dependent transporter: 1, 0
- UREA CYCLE: 1, 3
- Channel-type facilitator: 1, 1
- Biomass and maintenance functions: 1, 0

Biomass reaction Biomass reaction: 0.000223 10-Formyltetrahydrofolate + 0.513689 L-Alanine + 0.000223 S-Adenosyl-L-methionine + 0.295792 L-Arginine + 0.241055 L-Asparagine + 0.241055 L-Aspartate + 54.1248 ATP + 0.005205 Calcium + 0.005205 Chloride + 0.000576 Coenzyme A + 0.0001 Co2+ + 0.133508 CTP + 0.000709 Copper + 0.09158 L-Cysteine + 0.026166 DATP + 0.027017 DCTP + 0.027017 DGTP + 0.026166 DTTP + 0.000223 Flavin adenine dinucleotide oxidized + 0.006715 Fe2+ + 0.007808 Iron (Fe3+) + 0.26316 L-Glutamine + 0.26316 L-Glutamate + 0.612638 Glycine + 0.215096 GTP + 48.6015 H2O + 0.094738 L-Histidine + 0.290529 L-Isoleucine + 0.195193 Potassium + 0.450531 L-Leucine + 0.343161 L-Lysine + 0.153686 L-Methionine + 0.008675 Magnesium + 0.000223 5,10-Methylenetetrahydrofolate + 0.000691 Manganese + 0.0001 Menaquinol 8 + 0.001831 Nicotinamide adenine dinucleotide + 0.000447 Nicotinamide adenine dinucleotide phosphate + 0.185265 L-Phenylalanine + 0.221055 L-Proline + 0.000223 Pyridoxal 5'-phosphate + 0.000223 Riboflavin C17H20N4O6 + 0.215792 L-Serine + 0.004338 Sulfate + 0.000223 5,6,7,8-Tetrahydrofolate + 0.000223 Thiamine diphosphate + 0.253687 L-Threonine + 0.056843 L-Tryptophan + 0.137896 L-Tyrosine + 0.1 Undecaprenyl-diphospho-N-acetylmuramoyl-(N-acetylglucosamine)-L-ala-D-glu-meso-2,6-diaminopimeloyl-D-ala-D-ala + 0.144104 UTP + 0.423162 L-Valine + 0.000341 Zinc => 53.95 ADP + 53.95 H+ + 53.9457 Phosphate + 0.773903 Diphosphate